Cardiolipin Biosynthesis CL(18:2(9Z,12Z)/18:1(11Z)/22:5(4Z,7Z,10Z,13Z,16Z)/18:2(9Z,12Z)) (SMP0029352, PW030229)

Organism: Homo sapiens
Category: Metabolic

Description:
Cardiolipin (CL) is an important component of the inner mitochondrial membrane where it constitutes about 20% of the total lipid composition. It is essential for the optimal function of numerous enzymes that are involved in mitochondrial energy metabolism. (Wikipedia) Cardiolipin biosynthesis occurs mainly in the mitochondria, but there also exists an alternative synthesis route for CDP-diacylglycerol that takes place in the endoplasmic reticulum. This second route may supplement this pathway. All membrane-localized enzymes are coloured dark green in the image. First, dihydroxyacetone phosphate (or glycerone phosphate) from glycolysis is used by the cytosolic enzyme glycerol-3-phosphate dehydrogenase [NAD(+)] to synthesize sn-glycerol 3-phosphate. Second, the mitochondrial outer membrane enzyme glycerol-3-phosphate acyltransferase esterifies an acyl-group to the sn-1 position of sn-glycerol 3-phosphate to form 1-acyl-sn-glycerol 3-phosphate (lysophosphatidic acid or LPA). Third, the enzyme 1-acyl-sn-glycerol-3-phosphate acyltransferase converts LPA into phosphatidic acid (PA or 1,2-diacyl-sn-glycerol 3-phosphate) by esterifying an acyl-group to the sn-2 position of the glycerol backbone. PA is then transferred to the inner mitochondrial membrane to continue cardiolipin synthesis. Fourth, magnesium-dependent phosphatidate cytidylyltransferase catalyzes the conversion of PA into CDP-diacylglycerol. Fifth, CDP-diacylglycerol--glycerol-3-phosphate 3-phosphatidyltransferase synthesizes phosphatidylglycerophosphate (PGP). Sixth, phosphatidylglycerophosphatase and protein-tyrosine phosphatase dephosphorylates PGP to form phosphatidylglycerol (PG). Last, cardiolipin synthase catalyzes the synthesis of cardiolipin by transferring a phosphatidyl group from a second CDP-diacylglycerol to PG. It requires a divalent metal cation cofactor.

Proteins:
Phosphatidate cytidylyltransferase 2 (CDS2, O95674); Cardiolipin synthase (CRLS1, Q9UJA2); CDP-diacylglycerol--glycerol-3-phosphate 3-phosphatidyltransferase, mitochondrial (PGS1, Q32NB8); Glycerol-3-phosphate acyltransferase 1, mitochondrial (GPAM, Q9HCL2); Glycerol-3-phosphate dehydrogenase [NAD(+)], cytoplasmic (GPD1, P21695); Phosphatidylglycerophosphatase and protein-tyrosine phosphatase 1 (PTPMT1, Q8WUK0); 1-acyl-sn-glycerol-3-phosphate acyltransferase epsilon (AGPAT5, Q9NUQ2)

Metabolites:
CDP-DG(18:2(9Z,12Z)/18:1(11Z)); CDP-DG(22:5(4Z,7Z,10Z,13Z,16Z)/18:2(9Z,12Z)); CL(18:2(9Z,12Z)/18:1(11Z)/22:5(4Z,7Z,10Z,13Z,16Z)/18:2(9Z,12Z)); Coenzyme A; Cytidine monophosphate; Cytidine triphosphate; Dihydroxyacetone phosphate; Glycerol 3-phosphate; Hydrogen Ion; LPA(18:2(9Z,12Z)/0:0); Linoleoyl-CoA; NAD; NADH; PA(18:2(9Z,12Z)/18:1(11Z)); PG(18:2(9Z,12Z)/18:1(11Z)); PGP(18:2(9Z,12Z)/18:1(11Z)); Phosphate; Pyrophosphate; Water; cis-Vaccenoyl-CoA

Steps:
1. NADH + Dihydroxyacetone phosphate + Hydrogen Ion => NAD + Glycerol 3-phosphate; catalysed by Glycerol-3-phosphate dehydrogenase [NAD(+)], cytoplasmic (GPD1)
2. Linoleoyl-CoA + Glycerol 3-phosphate => Coenzyme A + LPA(18:2(9Z,12Z)/0:0); catalysed by Glycerol-3-phosphate acyltransferase 1, mitochondrial (GPAM)
3. LPA(18:2(9Z,12Z)/0:0) + cis-Vaccenoyl-CoA => Coenzyme A + PA(18:2(9Z,12Z)/18:1(11Z)); catalysed by 1-acyl-sn-glycerol-3-phosphate acyltransferase epsilon (AGPAT5)
4. Cytidine triphosphate + PA(18:2(9Z,12Z)/18:1(11Z)) => CDP-DG(18:2(9Z,12Z)/18:1(11Z)) + Pyrophosphate; catalysed by Phosphatidate cytidylyltransferase 2 (CDS2); EC 2.7.7.41
5. CDP-DG(18:2(9Z,12Z)/18:1(11Z)) + Glycerol 3-phosphate => Cytidine monophosphate + PGP(18:2(9Z,12Z)/18:1(11Z)); catalysed by CDP-diacylglycerol--glycerol-3-phosphate 3-phosphatidyltransferase, mitochondrial (PGS1); EC 2.7.8.5
6. Water + PGP(18:2(9Z,12Z)/18:1(11Z)) => PG(18:2(9Z,12Z)/18:1(11Z)) + Phosphate; catalysed by Phosphatidylglycerophosphatase and protein-tyrosine phosphatase 1 (PTPMT1)
7. PG(18:2(9Z,12Z)/18:1(11Z)) + CDP-DG(22:5(4Z,7Z,10Z,13Z,16Z)/18:2(9Z,12Z)) => Cytidine monophosphate + CL(18:2(9Z,12Z)/18:1(11Z)/22:5(4Z,7Z,10Z,13Z,16Z)/18:2(9Z,12Z)); catalysed by Cardiolipin synthase (CRLS1)

Linked pathways:
Glycolysis via Dihydroxyacetone phosphate

References:
PMID 16678169, PMID 21173190, PMID 22409430, PMID 18238778, PMID 16460752, PMID 24549054, PMID 7772607, PMID 14702039, PMID 17974005